A KEGG organism pathway
Organism: Wolbachia endosymbiont of Drosophila yakuba (Prokaryotes > Bacteria > Alphaproteobacteria > Wolbachia)
Derived from the reference map by orthology, which does not show that the pathway is active here.

## Reactions
  Ammonia => L-Glutamine. ATP + L-Glutamate + Ammonia <=> ADP + Orthophosphate + L-Glutamine (R00253, EC 6.3.1.2). Catalysed by glutamine synthetase: glnA (wYak_12170).
  L-Glutamate <=> Ammonia. L-Glutamate + NAD+ + H2O <=> 2-Oxoglutarate + Ammonia + NADH + H+ (R00243, EC 1.4.1.2). Catalysed by glutamate dehydrogenase: wYak_02540.

The pathway described above: Nitrogen metabolism - Wolbachia endosymbiont of Drosophila yakuba
KEGG pathway wey00910
Class: Metabolism > Energy metabolism

The biological process of the nitrogen cycle is a complex interplay among different microorganisms catalyzing different reactions, where nitrogen is found in various oxidation states ranging from +5 in nitrate to -3 in ammonia. The core nitrogen cycle involves four reduction pathways and two oxidation pathways. Nitrogen fixation is the process of reducing atmospheric molecular nitrogen to ammonia, a biologically useful reduced form incorporated into amino acids and other vital compounds. The ability of fixing atmospheric nitrogen by the nitrogenase enzyme complex is present in restricted prokaryotes (diazotrophs). The other reduction pathways are assimilatory nitrate reduction and dissimilatory nitrate reduction both for conversion to ammonia, and denitrification. Denitrification is a respiration in which nitrate or nitrite is reduced as a terminal electron acceptor under low oxygen or anoxic conditions, producing gaseous nitrogen compounds (N2, NO and N2O) to the atmosphere. The two oxidation pathways are nitrification and anaerobic ammonium oxidation (anammox). Nitrification is the oxidation of ammonia (NH3) with oxygen into nitrite followed by the oxidation of nitrite into nitrate. The first step is performed by ammonia-oxidizing microorganisms (e.g., Nitrosomonas and Nitrosococcus) and the second step by nitrite-oxidizing microorganisms (e.g., Nitrobacter). Anammox is a biochemical process of oxidizing ammonium (NH4+) into dinitrogen gas (N2) using nitrite as an electron acceptor. It occurs in the anammoxosome, a membrane bound compartment inside the cytoplasm, of anammox bacteria (e.g., Planctomycetes).
